One subsystem of TBE6-bin-03_model_KBase_model (celawson87/reverseEcology), a genome-scale metabolic model of an organism or community that the file does not name: 8 reactions and 11 genes.
The model file names no subsystems; reactions are grouped by the subsystem or pathway that their identifiers have in BiGG, VMH, KEGG or MetaCyc, so a group may be only a fragment of its pathway.

1. Uroporphyrinogen I carboxy-lyase, EC 4.1.1.37
   4 H+ + UroporphyrinogenI <-> 4 CO2 + CoproporphyrinogenI  (cytosol_0)
   Genes: TBE6-bin-03.genome.CDS.2377 or TBE6-bin-03.genome.CDS.2304 or TBE6-bin-03.genome.CDS.2305

2. 5 aminolevulinate hydro lyase adding 5 aminolevulinate and cyclizing porphobilinogen forming, EC 4.2.1.24
   2 5-Aminolevulinate -> 2 H2O + H+ + Porphobilinogen  (cytosol_0)
   Genes: TBE6-bin-03.genome.CDS.223 or TBE6-bin-03.genome.CDS.1484

3. porphobilinogen 4 2 carboxyethyl 3 carboxymethylpyrrol 2 ylmethyltransferase hydrolysing, EC 2.5.1.61, 4.3.1.8
   H2O + 4 Porphobilinogen -> 4 NH3 + Hydroxymethylbilane  (cytosol_0)
   Genes: TBE6-bin-03.genome.CDS.1640

4. Uroporphyrinogen-III carboxy-lyase, EC 4.1.1.37
   4 H+ + UroporphyrinogenIII <-> 4 CO2 + CoproporphyrinogenIII  (cytosol_0)
   Genes: TBE6-bin-03.genome.CDS.2377 or TBE6-bin-03.genome.CDS.2304 or TBE6-bin-03.genome.CDS.2305

5. protoheme ferro lyase protoporphyrin forming, EC 4.99.1.1
   Protoporphyrin + Fe2+ <-> Heme + 2 H+  (cytosol_0)
   Genes: TBE6-bin-03.genome.CDS.1361

6. protoheme IX farnesyltransferase, EC 2.5.1.-
   H2O + Heme + Farnesyldiphosphate <-> PPi + H+ + hemeO  (cytosol_0)
   Genes: TBE6-bin-03.genome.CDS.1720 or TBE6-bin-03.genome.CDS.2411

7. L-Glutamate:tRNA(Glu) ligase (AMP-forming), EC 6.1.1.17, 6.1.1.24
   ATP + L-Glutamate + tRNA-Glu -> PPi + AMP + H+ + L-Glutamyl-tRNA-Glu  (cytosol_0)
   Genes: TBE6-bin-03.genome.CDS.2511

8. L glutamate semialdehyde NADP oxidoreductaseL glutamyl tRNAGlu forming, EC 1.2.1.70
   NADPH + H+ + L-Glutamyl-tRNA-Glu <-> NADP + L-Glutamate1-semialdehyde + tRNA-Glu  (cytosol_0)
   Genes: TBE6-bin-03.genome.CDS.1453

Genes: TBE6-bin-03.genome.CDS.2377, TBE6-bin-03.genome.CDS.2304, TBE6-bin-03.genome.CDS.2305, TBE6-bin-03.genome.CDS.1640, TBE6-bin-03.genome.CDS.2511, TBE6-bin-03.genome.CDS.223, TBE6-bin-03.genome.CDS.1484, TBE6-bin-03.genome.CDS.1720, TBE6-bin-03.genome.CDS.2411, TBE6-bin-03.genome.CDS.1453, TBE6-bin-03.genome.CDS.1361

Subsystem: Porphyrin and chlorophyll metabolism